AGORA2 Escherichia coli BCE011 MS 01: Primary amine metabolism
Organism: Escherichia coli BCE011 MS 01
3 reactions and 4 genes.

- p-Hydroxyphenylethanolamine ⇌ (4-hydroxyphenyl)acetaldehyde + Ammonium in the cytosol. Octopamine hydro-lyase (deaminating), encoded by WP_001319848.1 or ECBCE011MS01_RS11700.
- Flavin adenine dinucleotide oxidized + Water + trimethylamine → Flavin adenine dinucleotide reduced + proton + Trimethylamine N-oxide in the cytosol. NADH:trimethylamine-N-oxide oxidoreductase, irreversible, encoded by ECBCE011MS01_RS05160 or ECBCE011MS01_RS09710.
- 2 proton + Nicotinamide adenine dinucleotide - reduced + Trimethylamine N-oxide → Water + Nicotinamide adenine dinucleotide + trimethylamine in the cytosol. NADH:trimethylamine-N-oxide oxidorductase, irreversible, encoded by ECBCE011MS01_RS09710 or ECBCE011MS01_RS05160.